One subsystem of AGORA2 Salmonella enterica subsp enterica serovar Heidelberg str 41563, a genome-scale metabolic model of Salmonella enterica subsp enterica serovar Heidelberg str 41563, version 2.01: 23 reactions and 18 genes.

1. oxidoreductase, EC 1.14.13.-
   2-Octaprenyl-3-methyl-6-methoxy-1,4-benzoquinone + NADPH + O2 -> H2O + NADP+ + 2-Octaprenyl-3-methyl-5-hydroxy-6-methoxy-1,4-benzoquinone  (cytosol)
   Genes: 1124941.3.2147_16.peg

2. 3-demethylubiquinone-9 3-o-methyltransferase, EC 2.1.1.64
   S-Adenosyl-L-methionine + 2-Octaprenyl-3-methyl-5-hydroxy-6-methoxy-1,4-benzoquinone <-> S-Adenosyl-L-homocysteine + Ubiquinone-8  (cytosol)
   Genes: 1124941.3.1237_11.peg or 1124941.3.1237_11.peg or 1124941.3.2323_11.peg or 1124941.3.2323_11.peg

3. S-adenosylmethione:2-demthylmenaquinone methyltransferase (menaquinone 8)
   2-Demethylmenaquinone 8 + S-Adenosyl-L-methionine <-> S-Adenosyl-L-homocysteine + H+ + Menaquinone 8  (cytosol)
   Genes: 1124941.3.1409.peg

4. S-adenosylmethione:2-demthylmenaquinole methyltransferase (menaquinone 8), EC 2.1.1.163
   2-Demethylmenaquinol 8 + S-Adenosyl-L-methionine -> S-Adenosyl-L-homocysteine + H+ + Menaquinol 8  (cytosol)

5. Chorismate pyruvate lyase, EC 4.1.3.40
   chorismate -> 4-hydroxybenzoate + Pyruvate  (cytosol)
   Genes: 1124941.3.4739_1.peg

6. Hydroxybenzoate octaprenyltransferase, EC 2.5.1.39
   4-hydroxybenzoate + all-trans-Octaprenyl diphosphate -> 3-Octaprenyl-4-hydroxybenzoate + Diphosphate  (cytosol)
   Genes: 1124941.3.4740_4.peg

7. Octaprenyl-hydroxybenzoate decarboxylase, EC 4.1.1.-
   3-Octaprenyl-4-hydroxybenzoate + H+ -> 2-Octaprenylphenol + CO2  (cytosol)
   Genes: 1124941.3.1401_6.peg

8. 2-Octaprenylphenol hydroxylase (anaerobic)
   2-Octaprenylphenol + 2 ATP + 3 H2O + NAD+ -> 2-Octaprenyl-6-hydroxyphenol + 2 ADP + 3 H+ + NADH + 2 phosphate  (cytosol)

9. 2-octaprenyl-6-hydroxyphenol methylase, EC 2.1.1.222, 2.1.1.64
   2-Octaprenyl-6-hydroxyphenol + S-Adenosyl-L-methionine -> 2-Octaprenyl-6-methoxyphenol + S-Adenosyl-L-homocysteine + H+  (cytosol)
   Genes: 1124941.3.1237_11.peg or 1124941.3.1237_11.peg or 1124941.3.2323_11.peg or 1124941.3.2323_11.peg

10. 2-octaprenyl-6-methoxyphenol hydroxylase, EC 1.14.13.-
   2-Octaprenyl-6-methoxyphenol + O2 -> 2-Octaprenyl-6-methoxy-1,4-benzoquinone + H2O  (cytosol)
   Genes: 1124941.3.3878.peg

11. 2-octaprenyl-6-methoxyphenol hydroxylase (anaerobic), EC 1.14.13.-
   2-Octaprenyl-6-methoxyphenol + 2 ATP + 3 H2O + NAD+ -> 2-Octaprenyl-6-methoxy-1,4-benzoquinol + 2 ADP + 3 H+ + NADH + 2 phosphate  (cytosol)

12. 2-Octaprenyl-6-methoxy-benzoquinol methylase, EC 2.1.1.201
   2-Octaprenyl-6-methoxy-1,4-benzoquinol + S-Adenosyl-L-methionine -> 2-Octaprenyl-3-methyl-6-methoxy- 1,4-benzoquinol + S-Adenosyl-L-homocysteine + H+  (cytosol)

13. 2-Octaprenyl-3-methyl-6-methoxy-1,4-benzoquinol hydroxylase (anaerobic), EC 1.14.13.-
   2-Octaprenyl-3-methyl-6-methoxy- 1,4-benzoquinol + 2 ATP + 3 H2O + NAD+ -> 2-Octaprenyl-3-methyl-5-hydroxy-6-methoxy-1,4-benzoquinol + 2 ADP + 3 H+ + NADH + 2 phosphate  (cytosol)

14. 3-Dimethylubiquinonol 3-methyltransferase, EC 2.1.1.64
   2-Octaprenyl-3-methyl-5-hydroxy-6-methoxy-1,4-benzoquinol + S-Adenosyl-L-methionine -> S-Adenosyl-L-homocysteine + H+ + Ubiquinol-8  (cytosol)

15. isochorismate synthase, EC 5.4.99.6
   chorismate <-> Isochorismate  (cytosol)
   Genes: 1124941.3.2357.peg

16. 2-succinyl-5-enolpyruvyl-6-hydroxy-3-cyclohexene-1-carboxylic-acid synthase, EC 2.2.1.9
   2-Oxoglutarate + H+ + Isochorismate -> 2-Succinyl-5-enolpyruvyl-6-hydroxy-3-cyclohexene-1-carboxylate + CO2  (cytosol)
   Genes: 1124941.3.2356.peg

17. 2-succinyl-6-hydroxy-2,4-cyclohexadiene-1-carboxylate synthase, EC 4.2.99.20
   2-Succinyl-5-enolpyruvyl-6-hydroxy-3-cyclohexene-1-carboxylate -> 2-Succinyl-6-hydroxy-2,4-cyclohexadiene-1-carboxylate + Pyruvate  (cytosol)
   Genes: 1124941.3.2355.peg

18. O-succinylbenzoate-CoA synthase, EC 4.2.1.-
   2-Succinyl-6-hydroxy-2,4-cyclohexadiene-1-carboxylate -> H2O + o-Succinylbenzoate  (cytosol)
   Genes: 1124941.3.2353.peg

19. o-succinylbenzoate-CoA ligase, EC 6.2.1.26
   ATP + CoA + o-Succinylbenzoate -> AMP + Diphosphate + O-Succinylbenzoyl-CoA  (cytosol)
   Genes: 1124941.3.2352.peg

20. 1,4-dihydroxy-2-naphthoyl-CoA synthase
   H+ + O-Succinylbenzoyl-CoA -> 1,4-Dihydroxy-2-naphthoyl-CoA + H2O  (cytosol)
   Genes: SEEH1563_RS36275 or SEEH1563_RS43545

21. 1,4-dihydroxy-2-naphthoyl-CoA hydrolase
   1,4-Dihydroxy-2-naphthoyl-CoA + H2O -> CoA + 1,4-Dihydroxy-2-naphthoate + H+  (cytosol)
   Genes: 1124941.3.2528.peg

22. 1,4-dihydroxy-2-naphthoate octaprenyltransferase
   1,4-Dihydroxy-2-naphthoate + all-trans-Octaprenyl diphosphate -> 2-Demethylmenaquinone 8 + CO2 + H+ + Diphosphate  (cytosol)
   Genes: 1124941.3.1618.peg

23. naphthoate synthase, EC 4.1.3.36
   O-Succinylbenzoyl-CoA -> CoA + 1,4-Dihydroxy-2-naphthoate  (cytosol)
   Genes: 1124941.3.2354.peg

Subsystem: Ubiquinone and other terpenoid-quinone biosynthesis